KBase model GCF_000017405.1: Reactions with no subsystem (part 1 of 2)
Organism: Brucella anthropi ATCC 49188
237 reactions and 221 genes.

1. FACOAL160(ISO), EC 6.2.1.3
   ATP + CoA + fa6 → PPi + AMP + fa6coa  (cytosol)
   Genes: OANT_RS13970 and OANT_RS01965

2. isohexadecanoyl-1-acylglycerol-3-phosphate O-acyltransferase, EC 2.3.1.51
   fa6coa + 1-isohexadecanoyl-sn-glycerol 3-phosphate → CoA + H+ + 1,2-diisohexadecanoyl-sn-glycerol 3-phosphate  (cytosol)
   Genes: OANT_RS03915 and OANT_RS14965 and OANT_RS05095

3. isohexadecanoyl-phosphatidate cytidylyltransferase, EC 2.7.7.41
   CTP + 1,2-diisohexadecanoyl-sn-glycerol 3-phosphate ⇌ PPi + H+ + CDP-1,2-diisohexadecanoylglycerol  (cytosol)
   Genes: OANT_RS10555 and OANT_RS14970

4. isohexadecanoyl-CDPdiacylglycerol-serine O-phosphatidyltransferase, EC 2.7.8.8
   L-Serine + CDP-1,2-diisohexadecanoylglycerol → CMP + 2 H+ + Diisohexadecanoylphosphatidylserine  (cytosol)
   Genes: OANT_RS02895

5. isohexadecanoyl-phosphatidylserine decarboxylase, EC 4.1.1.65
   2 H+ + Diisohexadecanoylphosphatidylserine ⇌ CO2 + Diisohexadecanoylphosphatidylethanolamine  (cytosol)
   Genes: OANT_RS02890

6. isohexadecanoyl-CDPdiacylglycerol:sn-glycerol-3-phosphate 3-phosphatidyltransferase, EC 2.7.8.5
   Glycerol-3-phosphate + CDP-1,2-diisohexadecanoylglycerol ⇌ CMP + Diisohexadecanoylphosphatidylglycerophosphate  (cytosol)
   Genes: OANT_RS14945 and OANT_RS13440

7. isohexadecanoyl-Phosphatidylglycerophosphate phosphohydrolase, EC 3.1.3.27
   H2O + Diisohexadecanoylphosphatidylglycerophosphate → Phosphate + H+ + Diisohexadecanoylphosphatidylglycerol  (cytosol)
   Genes: OANT_RS13275

8. isohexadecanoyl-cardiolipin synthase
   2 Diisohexadecanoylphosphatidylglycerol ⇌ Glycerol + Isohexadecanoylcardiolipin (B. subtilis)  (cytosol)
   Genes: OANT_RS06825

9. stearoyl-cardiolipin synthase
   2 Phosphatidylglycerol dioctadecanoyl ⇌ Glycerol + Stearoylcardiolipin (B. subtilis)  (cytosol)
   Genes: OANT_RS06825

10. isoheptadecanoyl-cardiolipin synthase
   2 Diisoheptadecanoylphosphatidylglycerol ⇌ Glycerol + Isoheptadecanoylcardiolipin (B. subtilis)  (cytosol)
   Genes: OANT_RS06825

11. anteisoheptadecanoyl-cardiolipin synthase
   2 Dianteisoheptadecanoylphosphatidylglycerol ⇌ Glycerol + Anteisoheptadecanoylcardiolipin (B. subtilis)  (cytosol)
   Genes: OANT_RS06825

12. myristoyl-cardiolipin synthase
   2 Phosphatidylglycerol ditetradecanoyl ⇌ Glycerol + Myristoylcardiolipin (B. subtilis)  (cytosol)
   Genes: OANT_RS06825

13. isopentadecanoyl-cardiolipin synthase
   2 Diisopentadecanoylphosphatidylglycerol ⇌ Glycerol + Isopentadecanoylcardiolipin (B. subtilis)  (cytosol)
   Genes: OANT_RS06825

14. palmitoyl-cardiolipin synthase
   2 Phosphatidylglycerol dihexadecanoyl ⇌ Glycerol + Palmitoylcardiolipin (B. subtilis)  (cytosol)
   Genes: OANT_RS06825

15. isotetradecanoyl-cardiolipin synthase
   2 Diisotetradecanoylphosphatidylglycerol ⇌ Glycerol + Isotetradecanoylcardiolipin (B. subtilis)  (cytosol)
   Genes: OANT_RS06825

16. anteisopentadecanoyl-cardiolipin synthase
   2 Dianteisopentadecanoylphosphatidylglycerol ⇌ Glycerol + Anteisopentadecanoylcardiolipin (B. subtilis)  (cytosol)
   Genes: OANT_RS06825

17. GramNegativeBiomass auto biomass
   35.5403 H2O + 40.1102 ATP + 0.00309647 NAD + 0.00309647 NADP + 0.00309647 CoA + 0.00309647 FAD + 0.00309647 Pyridoxal phosphate + 0.00309647 S-Adenosyl-L-methionine + 0.219088 L-Glutamate + 0.00309647 Heme + 0.00309647 Mn2+ + 0.50987 Glycine + 0.00309647 Zn2+ + 0.427934 L-Alanine + 0.135407 GTP + 0.285438 L-Lysine + 0.200831 L-Aspartate + 0.00309647 GSH + 0.00309647 Sulfate + 0.246697 L-Arginine + 0.0841036 CTP + 0.219088 L-Glutamine + 0.179456 L-Serine + 0.00309647 TPP + 0.00309647 Cu2+ + 0.127801 L-Methionine + 0.0908319 UTP + 0.00309647 Ca2+ + 0.0472019 L-Tryptophan + 0.154519 L-Phenylalanine + 0.120677 L-Tyrosine + 0.0761465 L-Cysteine + 0.00309647 Tetrahydrofolate + 0.00309647 Cl- + 0.375389 L-Leucine + 0.0140653 dATP + 0.00309647 Putrescine + 0.0792636 L-Histidine + 0.184355 L-Proline + 0.200831 L-Asparagine + 0.00309647 Co2+ + 0.352233 L-Valine + 0.211073 L-Threonine + 0.00309647 Calomide + 0.00309647 10-Formyltetrahydrofolate + 0.00309647 K+ + 0.00309647 Riboflavin + 0.0179741 dGTP + 0.00309647 Mg + 0.00309647 Spermidine + 0.241799 L-Isoleucine + 0.00309647 5-Methyltetrahydrofolate + 0.0179741 dCTP + 0.0140653 TTP + 0.00309647 Siroheme + 0.0250106 Bactoprenyl diphosphate + 0.00309647 Fe2+ + 0.00309647 fe3 + 0.00309647 ACP + 0.00309647 2-Demethylmenaquinone 8 + 0.0250106 core oligosaccharide lipid A + 0.00309647 Menaquinone 8 + 0.010648 phosphatidylethanolamine dioctadecanoyl + 0.010648 Phosphatidylglycerol dioctadecanoyl + 0.00309647 Ubiquinone-8 + 0.0250106 Peptidoglycan polymer (n subunits) + 0.010648 Diisoheptadecanoylphosphatidylethanolamine + 0.010648 Dianteisoheptadecanoylphosphatidylethanolamine + 0.010648 Diisoheptadecanoylphosphatidylglycerol + 0.010648 Dianteisoheptadecanoylphosphatidylglycerol + 0.010648 Stearoylcardiolipin (B. subtilis) + 0.010648 Isoheptadecanoylcardiolipin (B. subtilis) + 0.010648 Anteisoheptadecanoylcardiolipin (B. subtilis) + Protein biosynthesis + DNA replication + RNA transcription → 40 ADP + 39.9969 Phosphate + 0.484597 PPi + 40 H+ + 0.00309647 Dimethylbenzimidazole + 0.00309647 Cobinamide + Biomass + 0.00309647 apo-ACP + 0.0250106 Peptidoglycan polymer (n-1 subunits)  (cytosol)

18. Peptidoglycan subunit synthesis
   Undecaprenyl-diphospho-N-acetylmuramoyl--N-acetylglucosamine-L-ala-D-glu-meso-2-6-diaminopimeloyl-D-ala-D-ala + Peptidoglycan polymer (n-1 subunits) ⇌ Bactoprenyl diphosphate + Peptidoglycan polymer (n subunits)  (cytosol)
   Genes: OANT_RS17825 and OANT_RS11760 and OANT_RS13890 and OANT_RS00665

19. isohexadecanoyl-Diacylglycerol kinase, EC 2.7.1.107
   ATP + 1,2-Diisohexadecanoyl-sn-glycerol ⇌ ADP + 1,2-diisohexadecanoyl-sn-glycerol 3-phosphate  (cytosol)
   Genes: OANT_RS10875

20. isohexadecanoyl-glycerol-3-phosphate O-acyltransferase, EC 2.3.1.15
   Glycerol-3-phosphate + fa6coa → CoA + 1-isohexadecanoyl-sn-glycerol 3-phosphate  (cytosol)
   Genes: OANT_RS18950 and OANT_RS13070

21. 14-methyl-pentadecanoyl-ACP:[acyl-carrier-protein] transferase, EC 2.3.1.0
   CoA + 2 H+ + 14-methyl-pentadecanoyl-ACP ⇌ fa6coa + ACP  (cytosol)
   Genes: OANT_RS02960 and OANT_RS04110

22. [Acyl-carrier-protein] acetyltransferase
   CoA + Myristoyl-ACP ⇌ Myristoyl-CoA + ACP  (cytosol)
   Genes: OANT_RS02960 and OANT_RS04110

23. myristoyl-glycerol-3-phosphate O-acyltransferase, EC 2.3.1.15
   Glycerol-3-phosphate + Myristoyl-CoA → CoA + 1-tetradecanoyl-sn-glycerol 3-phosphate  (cytosol)
   Genes: OANT_RS18950 and OANT_RS13070

24. myristoyl-1-acylglycerol-3-phosphate O-acyltransferase, EC 2.3.1.51
   H+ + Myristoyl-CoA + 1-tetradecanoyl-sn-glycerol 3-phosphate → CoA + 1,2-ditetradecanoyl-sn-glycerol 3-phosphate  (cytosol)
   Genes: OANT_RS03915 and OANT_RS14965 and OANT_RS05095

25. stearyl-ACP:[acyl-carrier-protein] transferase, EC 2.3.1.3
   CoA + H+ + Octodecanoyl-ACP ⇌ strcoa + ACP  (cytosol)
   Genes: OANT_RS02960 and OANT_RS04110

26. stearoyl-1-acylglycerol-3-phosphate O-acyltransferase, EC 2.3.1.51
   H+ + strcoa + 1-octadecanoyl-sn-glycerol 3-phosphate → CoA + 1,2-dioctadecanoyl-sn-glycerol 3-phosphate  (cytosol)
   Genes: OANT_RS03915 and OANT_RS14965 and OANT_RS05095

27. 13-methyl-tetra-decanoyl-ACP:[acyl-carrier-protein] transferase, EC 2.3.1.0
   CoA + 2 H+ + 13-methyl-tetra-decanoyl-ACP ⇌ fa3coa + ACP  (cytosol)
   Genes: OANT_RS02960 and OANT_RS04110

28. isopentadecanoyl-glycerol-3-phosphate O-acyltransferase, EC 2.3.1.15
   Glycerol-3-phosphate + fa3coa → CoA + 1-isopentadecanoyl-sn-glycerol 3-phosphate  (cytosol)
   Genes: OANT_RS18950 and OANT_RS13070

29. isopentadecanoyl-1-acylglycerol-3-phosphate O-acyltransferase, EC 2.3.1.51
   fa3coa + 1-isopentadecanoyl-sn-glycerol 3-phosphate → CoA + H+ + 1,2-diisopentadecanoyl-sn-glycerol 3-phosphate  (cytosol)
   Genes: OANT_RS03915 and OANT_RS14965 and OANT_RS05095

30. isopentadecanoyl-Diacylglycerol kinase, EC 2.7.1.107
   ATP + 1,2-Diisopentadecanoyl-sn-glycerol ⇌ ADP + 1,2-diisopentadecanoyl-sn-glycerol 3-phosphate  (cytosol)
   Genes: OANT_RS10875

31. isopentadecanoyl-phosphatidate cytidylyltransferase, EC 2.7.7.41
   CTP + 1,2-diisopentadecanoyl-sn-glycerol 3-phosphate ⇌ PPi + H+ + CDP-1,2-diisopentadecanoylglycerol  (cytosol)
   Genes: OANT_RS10555 and OANT_RS14970

32. isopentadecanoyl-CDPdiacylglycerol:sn-glycerol-3-phosphate 3-phosphatidyltransferase, EC 2.7.8.5
   Glycerol-3-phosphate + CDP-1,2-diisopentadecanoylglycerol ⇌ CMP + Diisopentadecanoylphosphatidylglycerophosphate  (cytosol)
   Genes: OANT_RS14945 and OANT_RS13440

33. isopentadecanoyl-Phosphatidylglycerophosphate phosphohydrolase, EC 3.1.3.27
   H2O + Diisopentadecanoylphosphatidylglycerophosphate → Phosphate + H+ + Diisopentadecanoylphosphatidylglycerol  (cytosol)
   Genes: OANT_RS13275

34. isopentadecanoyl-CDPdiacylglycerol-serine O-phosphatidyltransferase, EC 2.7.8.8
   L-Serine + CDP-1,2-diisopentadecanoylglycerol → CMP + 2 H+ + Diisopentadecanoylphosphatidylserine  (cytosol)
   Genes: OANT_RS02895

35. isopentadecanoyl-phosphatidylserine decarboxylase, EC 4.1.1.65
   2 H+ + Diisopentadecanoylphosphatidylserine ⇌ CO2 + Diisopentadecanoylphosphatidylethanolamine  (cytosol)
   Genes: OANT_RS02890

36. 2-methylbutanoyl-CoA:[acyl-carrier-protein] transferase, EC 2.3.1.0
   2-Methylbutyryl-CoA + ACP ⇌ CoA + H+ + 2-methylbutyryl-ACP  (cytosol)
   Genes: OANT_RS02960 and OANT_RS04110

37. 4-methyl-3-oxo-hexanoyl-ACP:malonyl-[acyl-carrier-protein] C-acyltransferase (decarboxylating), EC 2.3.1.0
   Malonyl-acyl-carrierprotein- + 2-methylbutyryl-ACP → CO2 + ACP + 4-methyl-3-oxo-hexanoyl-ACP  (cytosol)
   Genes: OANT_RS12330 and OANT_RS13065 and OANT_RS02975

38. 2-methylpropionyl-CoA:[acyl-carrier-protein] transferase, EC 2.3.1.0
   Isobutyryl-CoA + ACP ⇌ CoA + H+ + isobutyryl-ACP  (cytosol)
   Genes: OANT_RS02960 and OANT_RS04110

39. 2-methylpropionyl-ACP:malonyl-[acyl-carrier-protein] C-acyltransferase (decarboxylating), EC 2.3.1.0
   Malonyl-acyl-carrierprotein- + isobutyryl-ACP → CO2 + ACP + 4-methyl-3-oxo-pentanoyl-ACP  (cytosol)
   Genes: OANT_RS12330 and OANT_RS13065 and OANT_RS02975

40. 14-methyl-hexa-decanoyl-ACP:[acyl-carrier-protein] transferase, EC 2.3.1.0
   CoA + 2 H+ + 14-methyl-hexa-decanoyl-ACP ⇌ fa12coa + ACP  (cytosol)
   Genes: OANT_RS02960 and OANT_RS04110

41. anteisoheptadecanoyl-1-acylglycerol-3-phosphate O-acyltransferase, EC 2.3.1.51
   fa12coa + 1-anteisoheptadecanoyl-sn-glycerol 3-phosphate → CoA + H+ + 1,2-dianteisoheptadecanoyl-sn-glycerol 3-phosphate  (cytosol)
   Genes: OANT_RS03915 and OANT_RS14965 and OANT_RS05095

42. anteisoheptadecanoyl-Diacylglycerol kinase, EC 2.7.1.107
   ATP + 1,2-Dianteisoheptadecanoyl-sn-glycerol ⇌ ADP + 1,2-dianteisoheptadecanoyl-sn-glycerol 3-phosphate  (cytosol)
   Genes: OANT_RS10875

43. anteisoheptadecanoyl-phosphatidate cytidylyltransferase, EC 2.7.7.41
   CTP + 1,2-dianteisoheptadecanoyl-sn-glycerol 3-phosphate ⇌ PPi + H+ + CDP-1,2-dianteisoheptadecanoylglycerol  (cytosol)
   Genes: OANT_RS10555 and OANT_RS14970

44. anteisoheptadecanoyl-CDPdiacylglycerol-serine O-phosphatidyltransferase, EC 2.7.8.8
   L-Serine + CDP-1,2-dianteisoheptadecanoylglycerol → CMP + 2 H+ + Dianteisoheptadecanoylphosphatidylserine  (cytosol)
   Genes: OANT_RS02895

45. anteisoheptadecanoyl-phosphatidylserine decarboxylase, EC 4.1.1.65
   2 H+ + Dianteisoheptadecanoylphosphatidylserine ⇌ CO2 + Dianteisoheptadecanoylphosphatidylethanolamine  (cytosol)
   Genes: OANT_RS02890

46. anteisoheptadecanoyl-CDPdiacylglycerol:sn-glycerol-3-phosphate 3-phosphatidyltransferase, EC 2.7.8.5
   Glycerol-3-phosphate + CDP-1,2-dianteisoheptadecanoylglycerol ⇌ CMP + Dianteisoheptadecanoylphosphatidylglycerophosphate  (cytosol)
   Genes: OANT_RS14945 and OANT_RS13440

47. anteisoheptadecanoyl-Phosphatidylglycerophosphate phosphohydrolase, EC 3.1.3.27
   H2O + Dianteisoheptadecanoylphosphatidylglycerophosphate → Phosphate + H+ + Dianteisoheptadecanoylphosphatidylglycerol  (cytosol)
   Genes: OANT_RS13275

48. anteisoheptadecanoyl-glycerol-3-phosphate O-acyltransferase, EC 2.3.1.15
   Glycerol-3-phosphate + fa12coa → CoA + 1-anteisoheptadecanoyl-sn-glycerol 3-phosphate  (cytosol)
   Genes: OANT_RS18950 and OANT_RS13070

49. 12-methyl-tetra-decanoyl-ACP:[acyl-carrier-protein] transferase, EC 2.3.1.0
   CoA + 2 H+ + 12-methyl-tetra-decanoyl-ACP ⇌ fa4coa + ACP  (cytosol)
   Genes: OANT_RS02960 and OANT_RS04110

50. anteisopentadecanoyl-glycerol-3-phosphate O-acyltransferase, EC 2.3.1.15
   Glycerol-3-phosphate + fa4coa → CoA + 1-anteisopentadecanoyl-sn-glycerol 3-phosphate  (cytosol)
   Genes: OANT_RS18950 and OANT_RS13070

51. anteisopentadecanoyl-1-acylglycerol-3-phosphate O-acyltransferase, EC 2.3.1.51
   fa4coa + 1-anteisopentadecanoyl-sn-glycerol 3-phosphate → CoA + H+ + 1,2-dianteisopentadecanoyl-sn-glycerol 3-phosphate  (cytosol)
   Genes: OANT_RS03915 and OANT_RS14965 and OANT_RS05095

52. anteisopentadecanoyl-phosphatidate cytidylyltransferase, EC 2.7.7.41
   CTP + 1,2-dianteisopentadecanoyl-sn-glycerol 3-phosphate ⇌ PPi + H+ + CDP-1,2-dianteisopentadecanoylglycerol  (cytosol)
   Genes: OANT_RS10555 and OANT_RS14970

53. anteisopentadecanoyl-CDPdiacylglycerol-serine O-phosphatidyltransferase, EC 2.7.8.8
   L-Serine + CDP-1,2-dianteisopentadecanoylglycerol → CMP + 2 H+ + Dianteisopentadecanoylphosphatidylserine  (cytosol)
   Genes: OANT_RS02895

54. anteisopentadecanoyl-phosphatidylserine decarboxylase, EC 4.1.1.65
   2 H+ + Dianteisopentadecanoylphosphatidylserine ⇌ CO2 + Dianteisopentadecanoylphosphatidylethanolamine  (cytosol)
   Genes: OANT_RS02890

55. anteisopentadecanoyl-CDPdiacylglycerol:sn-glycerol-3-phosphate 3-phosphatidyltransferase, EC 2.7.8.5
   Glycerol-3-phosphate + CDP-1,2-dianteisopentadecanoylglycerol ⇌ CMP + Dianteisopentadecanoylphosphatidylglycerophosphate  (cytosol)
   Genes: OANT_RS14945 and OANT_RS13440

56. anteisopentadecanoyl-Phosphatidylglycerophosphate phosphohydrolase, EC 3.1.3.27
   H2O + Dianteisopentadecanoylphosphatidylglycerophosphate → Phosphate + H+ + Dianteisopentadecanoylphosphatidylglycerol  (cytosol)
   Genes: OANT_RS13275

57. anteisopentadecanoyl-Diacylglycerol kinase, EC 2.7.1.107
   ATP + 1,2-Dianteisopentadecanoyl-sn-glycerol ⇌ ADP + 1,2-dianteisopentadecanoyl-sn-glycerol 3-phosphate  (cytosol)
   Genes: OANT_RS10875

58. 12-methyl-tridecanoyl-ACP:[acyl-carrier-protein] transferase, EC 2.3.1.0
   CoA + 2 H+ + 12-methyl-tridecanoyl-ACP ⇌ fa1coa + ACP  (cytosol)
   Genes: OANT_RS02960 and OANT_RS04110

59. isotetradecanoyl-1-acylglycerol-3-phosphate O-acyltransferase, EC 2.3.1.51
   fa1coa + 1-isotetradecanoyl-sn-glycerol 3-phosphate → CoA + H+ + 1,2-diisotetradecanoyl-sn-glycerol 3-phosphate  (cytosol)
   Genes: OANT_RS03915 and OANT_RS14965 and OANT_RS05095

60. isotetradecanoyl-phosphatidate cytidylyltransferase, EC 2.7.7.41
   CTP + 1,2-diisotetradecanoyl-sn-glycerol 3-phosphate ⇌ PPi + H+ + CDP-1,2-diisotetradecanoylglycerol  (cytosol)
   Genes: OANT_RS10555 and OANT_RS14970

61. isotetradecanoyl-CDPdiacylglycerol-serine O-phosphatidyltransferase, EC 2.7.8.8
   L-Serine + CDP-1,2-diisotetradecanoylglycerol → CMP + 2 H+ + Diisotetradecanoylphosphatidylserine  (cytosol)
   Genes: OANT_RS02895

62. isotetradecanoyl-phosphatidylserine decarboxylase, EC 4.1.1.65
   2 H+ + Diisotetradecanoylphosphatidylserine ⇌ CO2 + Diisotetradecanoylphosphatidylethanolamine  (cytosol)
   Genes: OANT_RS02890

63. isotetradecanoyl-CDPdiacylglycerol:sn-glycerol-3-phosphate 3-phosphatidyltransferase, EC 2.7.8.5
   Glycerol-3-phosphate + CDP-1,2-diisotetradecanoylglycerol ⇌ CMP + Diisotetradecanoylphosphatidylglycerophosphate  (cytosol)
   Genes: OANT_RS14945 and OANT_RS13440

64. isotetradecanoyl-Phosphatidylglycerophosphate phosphohydrolase, EC 3.1.3.27
   H2O + Diisotetradecanoylphosphatidylglycerophosphate → Phosphate + H+ + Diisotetradecanoylphosphatidylglycerol  (cytosol)
   Genes: OANT_RS13275

65. isotetradecanoyl-Diacylglycerol kinase, EC 2.7.1.107
   ATP + 1,2-Diisotetradecanoyl-sn-glycerol ⇌ ADP + 1,2-diisotetradecanoyl-sn-glycerol 3-phosphate  (cytosol)
   Genes: OANT_RS10875

66. isotetradecanoyl-glycerol-3-phosphate O-acyltransferase, EC 2.3.1.15
   Glycerol-3-phosphate + fa1coa → CoA + 1-isotetradecanoyl-sn-glycerol 3-phosphate  (cytosol)
   Genes: OANT_RS18950 and OANT_RS13070

67. 15-methyl-hexa-decanoyl-ACP:[acyl-carrier-protein] transferase, EC 2.3.1.0
   CoA + 2 H+ + 15-methyl-hexa-decanoyl-ACP ⇌ fa11coa + ACP  (cytosol)
   Genes: OANT_RS02960 and OANT_RS04110

68. isoheptadecanoyl-glycerol-3-phosphate O-acyltransferase, EC 2.3.1.15
   Glycerol-3-phosphate + fa11coa → CoA + 1-isoheptadecanoyl-sn-glycerol 3-phosphate  (cytosol)
   Genes: OANT_RS18950 and OANT_RS13070

69. isoheptadecanoyl-1-acylglycerol-3-phosphate O-acyltransferase, EC 2.3.1.51
   fa11coa + 1-isoheptadecanoyl-sn-glycerol 3-phosphate → CoA + H+ + 1,2-diisoheptadecanoyl-sn-glycerol 3-phosphate  (cytosol)
   Genes: OANT_RS03915 and OANT_RS14965 and OANT_RS05095

70. isoheptadecanoyl-Diacylglycerol kinase, EC 2.7.1.107
   ATP + 1,2-Diisoheptadecanoyl-sn-glycerol ⇌ ADP + 1,2-diisoheptadecanoyl-sn-glycerol 3-phosphate  (cytosol)
   Genes: OANT_RS10875

71. isoheptadecanoyl-phosphatidate cytidylyltransferase, EC 2.7.7.41
   CTP + 1,2-diisoheptadecanoyl-sn-glycerol 3-phosphate ⇌ PPi + H+ + CDP-1,2-diisoheptadecanoylglycerol  (cytosol)
   Genes: OANT_RS10555 and OANT_RS14970

72. isoheptadecanoyl-CDPdiacylglycerol-serine O-phosphatidyltransferase, EC 2.7.8.8
   L-Serine + CDP-1,2-diisoheptadecanoylglycerol → CMP + 2 H+ + Diisoheptadecanoylphosphatidylserine  (cytosol)
   Genes: OANT_RS02895

73. isoheptadecanoyl-phosphatidylserine decarboxylase, EC 4.1.1.65
   2 H+ + Diisoheptadecanoylphosphatidylserine ⇌ CO2 + Diisoheptadecanoylphosphatidylethanolamine  (cytosol)
   Genes: OANT_RS02890

74. isoheptadecanoyl-CDPdiacylglycerol:sn-glycerol-3-phosphate 3-phosphatidyltransferase, EC 2.7.8.5
   Glycerol-3-phosphate + CDP-1,2-diisoheptadecanoylglycerol ⇌ CMP + Diisoheptadecanoylphosphatidylglycerophosphate  (cytosol)
   Genes: OANT_RS14945 and OANT_RS13440

75. isoheptadecanoyl-Phosphatidylglycerophosphate phosphohydrolase, EC 3.1.3.27
   H2O + Diisoheptadecanoylphosphatidylglycerophosphate → Phosphate + H+ + Diisoheptadecanoylphosphatidylglycerol  (cytosol)
   Genes: OANT_RS13275

76. 3-methylbutanoyl-CoA:[acyl-carrier-protein] transferase, EC 2.3.1.0
   Isovaleryl-CoA + ACP ⇌ CoA + H+ + isovaleryl-ACP  (cytosol)
   Genes: OANT_RS02960 and OANT_RS04110

77. 3-methylbutanoyl-ACP:malonyl-[acyl-carrier-protein] C-acyltransferase (decarboxylating), EC 2.3.1.0
   Malonyl-acyl-carrierprotein- + isovaleryl-ACP → CO2 + ACP + 5-methyl-3-oxo-hexanoyl-ACP  (cytosol)
   Genes: OANT_RS12330 and OANT_RS13065 and OANT_RS02975

78. 5-methyl-3-oxo-hexanoyl-ACP:NADP+ oxidoreductase, EC 1.1.1.0
   NADPH + H+ + 5-methyl-3-oxo-hexanoyl-ACP ⇌ NADP + 5-methyl-3-hydroxy-hexanoyl-ACP  (cytosol)
   Genes: OANT_RS11555 and OANT_RS10895 and OANT_RS05870 and OANT_RS04535 and OANT_RS09020 and OANT_RS17380 and OANT_RS02965 and OANT_RS13035 and OANT_RS06100 and OANT_RS15210 and OANT_RS04520 and OANT_RS23625 and OANT_RS20405 and OANT_RS06650 and OANT_RS17200

79. 5-methyl-3-hydroxy-hexanoyl-ACP hydro-lyase, EC 4.2.1.0
   5-methyl-3-hydroxy-hexanoyl-ACP → H2O + 5-methyl-trans-hex-2-enoyl-ACP  (cytosol)

80. 5-methyl-trans-hex-2-enoyl-ACP:NADP+ oxidoreductase (A-specific), EC 1.3.1.0
   NADPH + H+ + 5-methyl-trans-hex-2-enoyl-ACP → NADP + 5-methyl-hexanoyl-ACP  (cytosol)
   Genes: OANT_RS17835

81. 5-methyl-hexanoyl-ACP:malonyl-[acyl-carrier-protein] C-acyltransferase (decarboxylating), EC 2.3.1.0
   Malonyl-acyl-carrierprotein- + 5-methyl-hexanoyl-ACP → CO2 + ACP + 7-methyl-3-oxo-octanoyl-ACP  (cytosol)
   Genes: OANT_RS02975 and OANT_RS12330 and OANT_RS13065

82. 7-methyl-3-oxo-octanoyl-ACP:NADP+ oxidoreductase, EC 1.1.1.0
   NADPH + H+ + 7-methyl-3-oxo-octanoyl-ACP ⇌ NADP + 7-methyl-3-hydroxy-octanoyl-ACP  (cytosol)
   Genes: OANT_RS10895 and OANT_RS11555 and OANT_RS05870 and OANT_RS04535 and OANT_RS17380 and OANT_RS09020 and OANT_RS06650 and OANT_RS02965 and OANT_RS13035 and OANT_RS15210 and OANT_RS04520 and OANT_RS23625 and OANT_RS20405 and OANT_RS06100 and OANT_RS17200

83. 7-methyl-3-hydroxy-octanoyl-ACP hydro-lyase, EC 4.2.1.0
   7-methyl-3-hydroxy-octanoyl-ACP → H2O + 7-methyl-trans-oct-2-enoyl-ACP  (cytosol)

84. 7-methyl-trans-oct-2-enoyl-ACP:NAD+ oxidoreductase (A-specific), EC 1.3.1.0
   NADH + H+ + 7-methyl-trans-oct-2-enoyl-ACP → NAD + 7-methyl-octanoyl-ACP  (cytosol)
   Genes: OANT_RS02785 and OANT_RS03820

85. 7-methyl-octanoyl-ACP:malonyl-[acyl-carrier-protein] C-acyltransferase (decarboxylating), EC 2.3.1.0
   Malonyl-acyl-carrierprotein- + 7-methyl-octanoyl-ACP → CO2 + ACP + 9-methyl-3-oxo-decanoyl-ACP  (cytosol)
   Genes: OANT_RS02975 and OANT_RS12330 and OANT_RS13065

86. 9-methyl-3-oxo-decanoyl-ACP:NADP+ oxidoreductase, EC 1.1.1.0
   NADPH + H+ + 9-methyl-3-oxo-decanoyl-ACP ⇌ NADP + 9-methyl-3-hydroxy-decanoyl-ACP  (cytosol)
   Genes: OANT_RS10895 and OANT_RS11555 and OANT_RS05870 and OANT_RS04535 and OANT_RS17380 and OANT_RS09020 and OANT_RS06650 and OANT_RS02965 and OANT_RS06100 and OANT_RS13035 and OANT_RS15210 and OANT_RS04520 and OANT_RS23625 and OANT_RS20405 and OANT_RS17200

87. 9-methyl-3-hydroxy-decanoyl-ACP hydro-lyase, EC 4.2.1.0
   9-methyl-3-hydroxy-decanoyl-ACP → H2O + 9-methyl-trans-dec-2-enoyl-ACP  (cytosol)

88. 9-methyl-trans-dec-2-enoyl-ACP:NAD+ oxidoreductase (A-specific), EC 1.3.1.0
   NADH + H+ + 9-methyl-trans-dec-2-enoyl-ACP → NAD + 9-methyl-decanoyl-ACP  (cytosol)
   Genes: OANT_RS02785 and OANT_RS03820

89. 9-methyl-decanoyl-ACP:malonyl-[acyl-carrier-protein] C-acyltransferase (decarboxylating), EC 2.3.1.0
   Malonyl-acyl-carrierprotein- + 9-methyl-decanoyl-ACP → CO2 + ACP + 11-methyl-3-oxo-dodecanoyl-ACP  (cytosol)
   Genes: OANT_RS02975 and OANT_RS12330 and OANT_RS13065

90. 11-methyl-3-oxo-dodecanoyl-ACP:NADP+ oxidoreductase, EC 1.1.1.0
   NADPH + H+ + 11-methyl-3-oxo-dodecanoyl-ACP ⇌ NADP + 11-methyl-3-hydroxy-dodecanoyl-ACP  (cytosol)
   Genes: OANT_RS11555 and OANT_RS10895 and OANT_RS05870 and OANT_RS04535 and OANT_RS17380 and OANT_RS09020 and OANT_RS02965 and OANT_RS06100 and OANT_RS13035 and OANT_RS15210 and OANT_RS04520 and OANT_RS23625 and OANT_RS20405 and OANT_RS06650 and OANT_RS17200

91. 11-methyl-3-hydroxy-dodecanoyl-ACP hydro-lyase, EC 4.2.1.0
   11-methyl-3-hydroxy-dodecanoyl-ACP → H2O + 11-methyl-trans-dodec-2-enoyl-ACP  (cytosol)

92. 11-methyl-trans-dodec-2-enoyl-ACP:NAD+ oxidoreductase (A-specific), EC 1.3.1.0
   NADH + H+ + 11-methyl-trans-dodec-2-enoyl-ACP → NAD + 11-methyl-dodecanoyl-ACP  (cytosol)
   Genes: OANT_RS02785 and OANT_RS03820

93. 11-methyl-dodecanoyl-ACP:malonyl-[acyl-carrier-protein] C-acyltransferase (decarboxylating), EC 2.3.1.0
   Malonyl-acyl-carrierprotein- + 11-methyl-dodecanoyl-ACP → CO2 + ACP + 13-methyl-3-oxo-tetra-decanoyl-ACP  (cytosol)
   Genes: OANT_RS12330 and OANT_RS13065 and OANT_RS02975

94. 13-methyl-3-oxo-tetra-decanoyl-ACP:NADP+ oxidoreductase, EC 1.1.1.0
   NADPH + H+ + 13-methyl-3-oxo-tetra-decanoyl-ACP ⇌ NADP + 13-methyl-3-hydroxy-tetra-decanoyl-ACP  (cytosol)
   Genes: OANT_RS11555 and OANT_RS10895 and OANT_RS04535 and OANT_RS05870 and OANT_RS09020 and OANT_RS17380 and OANT_RS02965 and OANT_RS13035 and OANT_RS06100 and OANT_RS15210 and OANT_RS04520 and OANT_RS23625 and OANT_RS20405 and OANT_RS06650 and OANT_RS17200

95. 13-methyl-3-hydroxy-tetra-decanoyl-ACP hydro-lyase, EC 4.2.1.0
   13-methyl-3-hydroxy-tetra-decanoyl-ACP → H2O + 13-methyl-trans-tetra-dec-2-enoyl-ACP  (cytosol)

96. 13-methyl-trans-tetra-dec-2-enoyl-ACP:NAD+ oxidoreductase (A-specific), EC 1.3.1.0
   NADH + H+ + 13-methyl-trans-tetra-dec-2-enoyl-ACP → NAD + 13-methyl-tetra-decanoyl-ACP  (cytosol)
   Genes: OANT_RS02785 and OANT_RS03820

97. 13-methyl-tetra-decanoyl-ACP:malonyl-[acyl-carrier-protein] C-acyltransferase (decarboxylating), EC 2.3.1.0
   Malonyl-acyl-carrierprotein- + 13-methyl-tetra-decanoyl-ACP → CO2 + ACP + 15-methyl-3-oxo-hexa-decanoyl-ACP  (cytosol)
   Genes: OANT_RS12330 and OANT_RS13065 and OANT_RS02975

98. 15-methyl-3-oxo-hexa-decanoyl-ACP:NADP+ oxidoreductase, EC 1.1.1.0
   NADPH + H+ + 15-methyl-3-oxo-hexa-decanoyl-ACP ⇌ NADP + 15-methyl-3-hydroxy-hexa-decanoyl-ACP  (cytosol)
   Genes: OANT_RS10895 and OANT_RS11555 and OANT_RS05870 and OANT_RS04535 and OANT_RS09020 and OANT_RS17380 and OANT_RS06650 and OANT_RS02965 and OANT_RS13035 and OANT_RS15210 and OANT_RS04520 and OANT_RS23625 and OANT_RS20405 and OANT_RS06100 and OANT_RS17200

99. 15-methyl-3-hydroxy-hexa-decanoyl-ACP hydro-lyase, EC 4.2.1.0
   15-methyl-3-hydroxy-hexa-decanoyl-ACP → H2O + 15-methyl-trans-hexa-dec-2-enoyl-ACP  (cytosol)

100. 15-methyl-trans-hexa-dec-2-enoyl-ACP:NADP+ oxidoreductase (A-specific), EC 1.3.1.0
   NADPH + H+ + 15-methyl-trans-hexa-dec-2-enoyl-ACP → NADP + 15-methyl-hexa-decanoyl-ACP  (cytosol)
   Genes: OANT_RS17835

101. 15-methyl-trans-hexa-dec-2-enoyl-ACP:NAD+ oxidoreductase (A-specific), EC 1.3.1.0
   NADH + H+ + 15-methyl-trans-hexa-dec-2-enoyl-ACP → NAD + 15-methyl-hexa-decanoyl-ACP  (cytosol)
   Genes: OANT_RS02785 and OANT_RS03820

102. 13-methyl-trans-tetra-dec-2-enoyl-ACP:NADP+ oxidoreductase (A-specific), EC 1.3.1.0
   NADPH + H+ + 13-methyl-trans-tetra-dec-2-enoyl-ACP → NADP + 13-methyl-tetra-decanoyl-ACP  (cytosol)
   Genes: OANT_RS17835

103. 11-methyl-trans-dodec-2-enoyl-ACP:NADP+ oxidoreductase (A-specific), EC 1.3.1.0
   NADPH + H+ + 11-methyl-trans-dodec-2-enoyl-ACP → NADP + 11-methyl-dodecanoyl-ACP  (cytosol)
   Genes: OANT_RS17835

104. 9-methyl-trans-dec-2-enoyl-ACP:NADP+ oxidoreductase (A-specific), EC 1.3.1.0
   NADPH + H+ + 9-methyl-trans-dec-2-enoyl-ACP → NADP + 9-methyl-decanoyl-ACP  (cytosol)
   Genes: OANT_RS17835

105. 7-methyl-trans-oct-2-enoyl-ACP:NADP+ oxidoreductase (A-specific), EC 1.3.1.0
   NADPH + H+ + 7-methyl-trans-oct-2-enoyl-ACP → NADP + 7-methyl-octanoyl-ACP  (cytosol)
   Genes: OANT_RS17835

106. 5-methyl-trans-hex-2-enoyl-ACP:NAD+ oxidoreductase (A-specific), EC 1.3.1.0
   NADH + H+ + 5-methyl-trans-hex-2-enoyl-ACP → NAD + 5-methyl-hexanoyl-ACP  (cytosol)
   Genes: OANT_RS02785 and OANT_RS03820

107. 4-methyl-3-oxo-pentanoyl-ACP:NADP+ oxidoreductase, EC 1.1.1.0
   NADPH + H+ + 4-methyl-3-oxo-pentanoyl-ACP ⇌ NADP + 4-methyl-3-hydroxy-pentanoyl-ACP  (cytosol)
   Genes: OANT_RS11555 and OANT_RS10895 and OANT_RS04535 and OANT_RS05870 and OANT_RS17380 and OANT_RS09020 and OANT_RS02965 and OANT_RS06100 and OANT_RS13035 and OANT_RS15210 and OANT_RS04520 and OANT_RS23625 and OANT_RS20405 and OANT_RS06650 and OANT_RS17200

108. 4-methyl-3-oxo-hexanoyl-ACP:NADP+ oxidoreductase, EC 1.1.1.0
   NADPH + H+ + 4-methyl-3-oxo-hexanoyl-ACP ⇌ NADP + 4-methyl-3-hydroxy-hexanoyl-ACP  (cytosol)
   Genes: OANT_RS11555 and OANT_RS10895 and OANT_RS04535 and OANT_RS05870 and OANT_RS17380 and OANT_RS09020 and OANT_RS02965 and OANT_RS06100 and OANT_RS13035 and OANT_RS15210 and OANT_RS04520 and OANT_RS23625 and OANT_RS20405 and OANT_RS06650 and OANT_RS17200

109. 4-methyl-3-hydroxy-hexanoyl-ACP hydro-lyase, EC 4.2.1.0
   4-methyl-3-hydroxy-hexanoyl-ACP → H2O + 4-methyl-trans-hex-2-enoyl-ACP  (cytosol)

110. 4-methyl-trans-hex-2-enoyl-ACP:NADP+ oxidoreductase (A-specific), EC 1.3.1.0
   NADPH + H+ + 4-methyl-trans-hex-2-enoyl-ACP → NADP + 4-methyl-hexanoyl-ACP  (cytosol)
   Genes: OANT_RS17835

111. 4-methyl-hexanoyl-ACP:malonyl-[acyl-carrier-protein] C-acyltransferase (decarboxylating), EC 2.3.1.0
   Malonyl-acyl-carrierprotein- + 4-methyl-hexanoyl-ACP → CO2 + ACP + 6-methyl-3-oxo-octanoyl-ACP  (cytosol)
   Genes: OANT_RS02975 and OANT_RS12330 and OANT_RS13065

112. 6-methyl-3-oxo-octanoyl-ACP:NADP+ oxidoreductase, EC 1.1.1.0
   NADPH + H+ + 6-methyl-3-oxo-octanoyl-ACP ⇌ NADP + 6-methyl-3-hydroxy-octanoyl-ACP  (cytosol)
   Genes: OANT_RS11555 and OANT_RS10895 and OANT_RS04535 and OANT_RS05870 and OANT_RS09020 and OANT_RS17380 and OANT_RS02965 and OANT_RS13035 and OANT_RS06100 and OANT_RS15210 and OANT_RS04520 and OANT_RS23625 and OANT_RS20405 and OANT_RS06650 and OANT_RS17200

113. 6-methyl-3-hydroxy-octanoyl-ACP hydro-lyase, EC 4.2.1.0
   6-methyl-3-hydroxy-octanoyl-ACP → H2O + 6-methyl-trans-oct-2-enoyl-ACP  (cytosol)

114. 6-methyl-trans-oct-2-enoyl-ACP:NAD+ oxidoreductase (A-specific), EC 1.3.1.0
   NADH + H+ + 6-methyl-trans-oct-2-enoyl-ACP → NAD + 6-methyl-octanoyl-ACP  (cytosol)
   Genes: OANT_RS03820 and OANT_RS02785

115. 6-methyl-octanoyl-ACP:malonyl-[acyl-carrier-protein] C-acyltransferase (decarboxylating), EC 2.3.1.0
   Malonyl-acyl-carrierprotein- + 6-methyl-octanoyl-ACP → CO2 + ACP + 8-methyl-3-oxo-decanoyl-ACP  (cytosol)
   Genes: OANT_RS12330 and OANT_RS13065 and OANT_RS02975

116. 8-methyl-3-oxo-decanoyl-ACP:NADP+ oxidoreductase, EC 1.1.1.0
   NADPH + H+ + 8-methyl-3-oxo-decanoyl-ACP ⇌ NADP + 8-methyl-3-hydroxy-decanoyl-ACP  (cytosol)
   Genes: OANT_RS10895 and OANT_RS11555 and OANT_RS05870 and OANT_RS04535 and OANT_RS17380 and OANT_RS09020 and OANT_RS06650 and OANT_RS02965 and OANT_RS06100 and OANT_RS13035 and OANT_RS15210 and OANT_RS04520 and OANT_RS23625 and OANT_RS20405 and OANT_RS17200

117. 8-methyl-3-hydroxy-decanoyl-ACP hydro-lyase, EC 4.2.1.0
   8-methyl-3-hydroxy-decanoyl-ACP → H2O + 8-methyl-trans-dec-2-enoyl-ACP  (cytosol)